Nicotinate and nicotinamide metabolism - Treponema pallidum subsp. pallidum Mexico A
KEGG pathway tpo00760
Organism: Treponema pallidum subsp. pallidum Mexico A (Prokaryotes > Bacteria > Spirochaetota > Treponema)
The steps and any description are KEGG's general ones. This genome's genes are matched to them by orthology.
Class: Metabolism > Metabolism of cofactors and vitamins

Reactions:
  Nicotinate D-ribonucleotide <=> Deamino-NAD+. ATP + Nicotinate D-ribonucleotide <=> Diphosphate + Deamino-NAD+ (R03005, EC 2.7.7.18). Catalysed by nicotinate-nucleotide adenylyltransferase: nadD (TPAMA_0741).
  Deamino-NAD+ => NAD+. ATP + Deamino-NAD+ + L-Glutamine + H2O <=> AMP + Diphosphate + NAD+ + L-Glutamate (R00257, EC 6.3.5.1). Catalysed by NAD+ synthase (glutamine-hydrolysing): nadE (TPAMA_0780).
  Nicotinate D-ribonucleotide <=> Nicotinate. Nicotinate D-ribonucleotide + Diphosphate + ADP + Orthophosphate <=> Nicotinate + 5-Phospho-alpha-D-ribose 1-diphosphate + ATP + H2O + H+ (R01724, EC 6.3.4.21). Catalysed by nicotinate phosphoribosyltransferase: pncB (TPAMA_0628).
  Nicotinate D-ribonucleotide => Nicotinate D-ribonucleoside. Nicotinate D-ribonucleotide + H2O <=> Nicotinate D-ribonucleoside + Orthophosphate (R03346, EC 3.1.3.5). Catalysed by 5'/3'-nucleotidase: surE (TPAMA_0419); 5'-nucleotidase / UDP-sugar diphosphatase: ushA (TPAMA_0104).
  Nicotinate D-ribonucleoside <=> Nicotinate. Nicotinate D-ribonucleoside + Orthophosphate <=> Nicotinate + alpha-D-Ribose 1-phosphate + H+ (R02295, EC 2.4.2.1). Catalysed by purine-nucleoside phosphorylase: deoD (TPAMA_0734).
  Nicotinamide D-ribonucleotide <=> NAD+. ATP + Nicotinamide D-ribonucleotide <=> Diphosphate + NAD+ (R00137, EC 2.7.7.18). Catalysed by nicotinate-nucleotide adenylyltransferase: nadD.
  NAD+ => NADP+. ATP + NAD+ <=> ADP + NADP+ (R00104, EC 2.7.1.23). Catalysed by NAD+ kinase: ppnK (TPAMA_0441).
  Nicotinamide D-ribonucleotide => Nicotinamide-beta-riboside. Nicotinamide D-ribonucleotide + H2O <=> Nicotinamide-beta-riboside + Orthophosphate (R02323, EC 3.1.3.5). Catalysed by 5'/3'-nucleotidase: surE; 5'-nucleotidase / UDP-sugar diphosphatase: ushA.
  Nicotinamide-beta-riboside <=> Nicotinamide. Nicotinamide-beta-riboside + Orthophosphate <=> Nicotinamide + alpha-D-Ribose 1-phosphate (R02294, EC 2.4.2.1). Catalysed by purine-nucleoside phosphorylase: deoD.
